Vitamin B6 metabolism in Roseburia hominis A2 183
Subsystem of AGORA2 Roseburia hominis A2 183, a genome-scale metabolic model of Roseburia hominis A2 183, version 2.01. It holds 5 reactions and 5 genes.

1. Erythrose 4-phosphate dehydrogenase, EC 1.2.1.72
   D-Erythrose 4-phosphate + H2O + NAD+ ⇌ 4-Phospho-D-erythronate + 2 H+ + NADH  (cytosol)
   Genes: 585394.18.1040.peg
   MetaNetX MNXR1822

2. Erythronate 4-phosphate (4per) dehydrogenase, EC 1.1.1.290
   4-Phospho-D-erythronate + NAD+ ⇌ H+ + NADH + 2-Oxo-3-hydroxy-4-phosphobutanoate  (cytosol)
   Genes: 585394.18.1259_4.peg or 585394.18.2852_4.peg
   MetaNetX MNXR4160

3. O-Phospho-4-hydroxy-L-threonine:2-oxoglutarate aminotransferase, EC 2.6.1.52
   L-glutamate + 2-Oxo-3-hydroxy-4-phosphobutanoate ⇌ 2-Oxoglutarate + O-Phospho-4-hydroxy-L-threonine  (cytosol)
   Genes: 585394.18.1258.peg
   MetaNetX MNXR32039

4. 4-Hydroxy-L-threonine synthase, EC 4.2.3.1
   H2O + O-Phospho-4-hydroxy-L-threonine → 4-Hydroxy-L-threonine + phosphate  (cytosol)
   Genes: g.26995.CDS.1166
   MetaNetX MNXR239

5. Pyridoxine biosynthesis glutamine amidotransferase, EC 2.4.2.-
   Glyceraldehyde 3-phosphate + L-glutamine + D-ribulose 5-phosphate(2-) → L-glutamate + 3 H2O + H+ + phosphate + Pyridoxal 5-phosphate  (cytosol)
   MetaNetX MNXR79873